Lactobacillus reuteri strain 111l (Tjmoutinho/Lactobacillus): Streptomycin biosynthesis
Organism: Limosilactobacillus reuteri
5 reactions and 6 genes.
The model file names no subsystems; reactions are grouped by the subsystem or pathway that their identifiers have in BiGG, VMH, KEGG or MetaCyc, so a group may be only a fragment of its pathway.

reaction | equation | compartment | EC | gene rule | PMID
dTDPglucose 4,6-hydro-lyase | dTDPglucose -> H2O + dTDP-4-oxo-6-deoxy-D-glucose | cytosol | 4.2.1.46 | 1598_._331_._peg_._2024 | -
1D-myo-Inositol 3-phosphate phosphohydrolase | H2O + Inositol 3-phosphate -> Phosphate + L-Inositol | cytosol | 3.1.3.25 | 1598_._331_._peg_._1436 | -
ATP:streptomycin 6-phosphotransferase | ATP + Streptomycin <-> ADP + Streptomycin 6-phosphate | cytosol | 2.7.1.72 | 1598_._331_._peg_._211 or 1598_._331_._peg_._724 | -
ATP:D-glucose 6-phosphotransferase | ATP + D-Glucose <-> ADP + H+ + D-glucose-6-phosphate | cytosol | 2.7.1.1, 2.7.1.2 | 1598_._331_._peg_._1352 | -
dTDP-6-deoxy-L-mannose:NADP+ 4-oxidoreductase | NADP + dTDP-rhamnose <-> NADPH + H+ + dTDP-4-oxo-L-rhamnose | cytosol | 1.1.1.133 | 1598_._331_._peg_._1724 or 1598_._331_._peg_._1724 | -